One subsystem of GCF_964063155.1_Pediococcus_parvulus_IOEB-9646_protein_gapfilled_noO2_appliedMedium (Shinzen31/models_gapfilled), a genome-scale metabolic model of an organism or community that the file does not name: 9 reactions and 10 genes.
The model file names no subsystems; reactions are grouped by the subsystem or pathway that their identifiers have in BiGG, VMH, KEGG or MetaCyc, so a group may be only a fragment of its pathway.

1. ATP:NAD+ 2'-phosphotransferase, EC 2.7.1.23
   ATP + NAD => NADP + ADP + H+  (cytosol)
   Genes: WP_057784619.1

2. ATP:nicotinamide-nucleotide adenylyltransferase, EC 2.7.7.1, 2.7.7.18
   Nicotinamide ribonucleotide + ATP => NAD + PPi  (cytosol)
   Genes: WP_057783116.1

3. Nicotinamide amidohydrolase, EC 3.5.1.19, 3.5.1.4
   Nicotinamide + H2O => Niacin + NH3  (cytosol)
   Genes: WP_317767332.1 or WP_367365924.1

4. Nicotinate D-ribonucleotide:diphosphate phosphoribosyltransferase, EC 2.4.2.11
   Nicotinate ribonucleotide + PPi <=> PRPP + Niacin  (cytosol)
   Genes: WP_317767330.1 or WP_057784634.1

5. nicotinic acid mononucleotide pyrophosphorylase, EC 2.4.2.11, 6.3.4.21
   H2O + ATP + PRPP + Niacin => ADP + Phosphate + PPi + H+ + Nicotinate ribonucleotide  (cytosol)
   Genes: WP_317767330.1 or WP_057784634.1

6. Nicotinate D-ribonucleotide phosphohydrolase, EC 3.1.3.5
   H2O + Nicotinate ribonucleotide => Nicotinate D-ribonucleoside + Phosphate  (cytosol)
   Genes: WP_367366073.1

7. ATP:nicotinamide-nucleotide adenylyltransferase, EC 2.7.7.1, 2.7.7.18
   ATP + Nicotinate ribonucleotide <=> PPi + Deamido-NAD  (cytosol)
   Genes: WP_057783116.1

8. deamido-NAD+:ammonia ligase (AMP-forming), EC 6.3.1.5, 6.3.5.1
   NH3 + Deamido-NAD + ATP => NAD + PPi + AMP + 2 H+  (cytosol)
   Genes: WP_057784633.1

9. Nicotinamide-D-ribonucleotide amidohydrolase, EC 3.5.1.42
   H2O + Nicotinamide ribonucleotide <=> NH3 + Nicotinate ribonucleotide  (cytosol)
   Genes: WP_260267354.1 or WP_068808050.1

Subsystem: Nicotinate and nicotinamide metabolism